Holdemania_filiformis_VPI_J1_31B_1_DSM_12042 (opencobra/cobratoolbox): Cell wall biosynthesis
Organism: Holdemania filiformis
29 reactions and 20 genes.

reaction | equation | compartment | EC | gene rule | PMID
N-acetylmuramoyl-L-alanine amidase | H2O + N-Acetyl-D-muramoyl-L-alanine => L-alanine + N-Acetyl-D-muramoate | cytosol | 3.5.1.28 | 545696.5.peg.3325 | -
UDP-N-acetylmuramoyl-L-alanine synthetase | ATP + L-alanine + UDP-N-acetylmuramate => H+ + phosphate + ADP + UDP-N-acetylmuramoyl-L-alanine | cytosol | 6.3.2.8 | 545696.5.peg.3074 | -
UDP-N-acetylmuramoyl-L-alanyl-D-glutamate synthetase | ATP + D-Glutamate + UDP-N-acetylmuramoyl-L-alanine => H+ + phosphate + ADP + UDP-N-acetylmuramoyl-L-alanyl-D-glutamate | cytosol | 6.3.2.9 | 545696.5.peg.1285 | -
UDP-N-acetylmuramoyl-L-alanyl-D-glutamyl-meso-2,6-diaminopimelate synthetase | ATP + meso-2,6-Diaminoheptanedioate + UDP-N-acetylmuramoyl-L-alanyl-D-glutamate => H+ + phosphate + ADP + UDP-N-acetylmuramoyl-L-alanyl-D-gamma-glutamyl-meso-2,6-diaminopimelate | cytosol | 6.3.2.13 | 545696.5.peg.1283 or 545696.5.peg.2791 | -
UDP-N-acetylmuramoyl-L-alanyl-D-glutamyl-meso-2,6-diaminopimeloyl-D-alanyl-D-alanine synthetase | ATP + D-Alanyl-D-alanine + UDP-N-acetylmuramoyl-L-alanyl-D-gamma-glutamyl-meso-2,6-diaminopimelate => H+ + phosphate + ADP + UDP-N-acetylmuramoyl-L-alanyl-D-glutamyl-meso-2,6-diaminopimeloyl-D-alanyl-D-alanine | cytosol | 6.3.2.10 | 545696.5.peg.3440 | -
phospho-N-acetylmuramoyl-pentapeptide-transferase (meso-2,6-diaminopimelate) | Undecaprenyl phosphate + UDP-N-acetylmuramoyl-L-alanyl-D-glutamyl-meso-2,6-diaminopimeloyl-D-alanyl-D-alanine => UMP + Undecaprenyl-diphospho-N-acetylmuramoyl-L-alanyl-D-glutamyl-meso-2,6-diaminopimeloyl-D-alanyl-D-alanine | cytosol | 2.7.8.13 | 545696.5.peg.1284 | -
UDP-N-acetylglucosamine-N-acetylmuramyl-(pentapeptide)pyrophosphoryl-undecaprenol N-acetylglucosamine transferase | UDP-N-acetyl-alpha-D-glucosamine(2-) + Undecaprenyl-diphospho-N-acetylmuramoyl-L-alanyl-D-glutamyl-meso-2,6-diaminopimeloyl-D-alanyl-D-alanine => H+ + UDP + Undecaprenyl-diphospho-N-acetylmuramoyl-(N-acetylglucosamine)-L-ala-D-glu-meso-2,6-diaminopimeloyl-D-ala-D-ala | cytosol | 2.4.1.227 | 545696.5.peg.2710 | -
Peptidoglycan subunit synthesis | H+ + Undecaprenyl-diphospho-N-acetylmuramoyl-(N-acetylglucosamine)-L-ala-D-glu-meso-2,6-diaminopimeloyl-D-ala-D-ala + Peptidoglycan polymer (n-1 subunits) => CO2 + Undecaprenyl diphosphate + Peptidoglycan polymer (n subunits) | cytosol | - | 545696.5.peg.1010 or 545696.5.peg.1244 or 545696.5.peg.2086 or 545696.5.peg.3018 | -
undecaprenyl-diphosphatase | H2O + Undecaprenyl diphosphate => H+ + phosphate + Undecaprenyl phosphate | cytosol | - | 545696.5.peg.3163 | -
UDP-N-acetylglucosamine:undecaprenylphosphate N-acetylglucosamine -1-phosphate transferase | UDP-N-acetyl-alpha-D-glucosamine(2-) + Undecaprenyl phosphate => UMP + Undecaprenyl diphospho N-acetyl-glucosamine | cytosol | - | 545696.5.peg.941 | -
phospho-N-acetylmuramoyl-pentapeptide-transferase (gamma-glutamate) | Undecaprenyl phosphate + UDP-N-acetylmuramoyl-L-alanyl-gamma-D-glutamyl-L-lysyl-D-alanyl-D-alanine => UMP + Undecaprenyl-diphospho-N-acetylmuramoyl-L-alanyl-gamma-D-glutamyl-L-lysyl-D-alanyl-D-alanine | cytosol | 2.7.8.13 | 545696.5.peg.1284 | -
UDP-N-acetylglucosamine-N-acetylmuramyl-(pentapeptide)pyrophosphoryl-undecaprenol N-acetylglucosamine transferase | UDP-N-acetyl-alpha-D-glucosamine(2-) + Undecaprenyl-diphospho-N-acetylmuramoyl-L-alanyl-gamma-D-glutamyl-L-lysyl-D-alanyl-D-alanine => H+ + UDP + Undecaprenyl-diphospho-N-acetylmuramoyl-(N-acetylglucosamine)-L-alanyl-gamma-D-glutamyl-L-lysyl-D-alanyl-D-alanine | cytosol | 2.4.1.227 | 545696.5.peg.2710 | -
glucosamine-1-phosphate N-acetyltransferase | Acetyl-CoA + D-Glucosamine 1-phosphate => H+ + CoA + N-Acetyl-D-glucosamine 1-phosphate | cytosol | 2.3.1.157, 2.3.1.4 | 545696.5.peg.531 | -
Hexadecanoyl(palmitoyl)-glycerol-3-phosphate O-acyltransferase | fa6coa,Iso-C16:0 CoA Isohexadecanoyl-CoA + Glycerol 3-phosphate <=> CoA + 1-hexadecanoyl-sn-glycerol 3-phosphate | cytosol | - | 545696.5.peg.1246 | -
phosphoglucosamine mutase | D-Glucosamine 1-phosphate <=> D-Glucosamine 6-phosphate | cytosol | 5.4.2.10 | 545696.5.peg.3451 | -
Stearoyl-glycerol-3-phosphate O-acyltransferase | Stearoyl-CoA (n-C18:0CoA) + Glycerol 3-phosphate => CoA + 1-octadecanoyl-sn-glycerol 3-phosphate | cytosol | - | 545696.5.peg.1246 | -
Tetradecanoyl-CoA(myristoyl)-glycerol-3-phosphate O-acyltransferase | Tetradecanoyl-CoA (n-C14:0CoA) + Glycerol 3-phosphate <=> CoA + 1-tetradecanoyl-sn-glycerol 3-phosphate | cytosol | - | 545696.5.peg.1246 | -
myristoyl-lipoteichoic acid synthesis (n=24), linked, N-acetylglucosamine substituted | 24 UDP-N-acetyl-alpha-D-glucosamine(2-) + Myristoyllipoteichoic acid (n=24), linked, unsubstituted <=> 24 H+ + 24 UDP + Myristoyllipoteichoic acid (n=24), linked, N-acetyl-D-glucosamine | cytosol | - | 545696.5.peg.941 | -
palmitoyl-lipoteichoic acid synthesis (n=24), linked, N-acetylglucosamine substituted | 24 UDP-N-acetyl-alpha-D-glucosamine(2-) + Palmitoyllipoteichoic acid (n=24), linked, unsubstituted <=> 24 H+ + 24 UDP + Palmitoyllipoteichoic acid (n=24), linked, N-acetyl-D-glucosamine | cytosol | - | 545696.5.peg.941 | -
stearoyl-lipoteichoic acid synthesis (n=24), linked, N-acetylglucosamine substituted | 24 UDP-N-acetyl-alpha-D-glucosamine(2-) + Stearoyllipoteichoic acid (n=24), linked, unsubstituted <=> 24 H+ + 24 UDP + Stearoyllipoteichoic acid (n=24), linked, N-acetyl-D-glucosamine | cytosol | - | 545696.5.peg.941 | -
anteisopentadecanoyl-lipoteichoic acid synthesis (n=24), linked, N-acetylglucosamine substituted | 24 UDP-N-acetyl-alpha-D-glucosamine(2-) + Anteisopentadecanoyllipoteichoic acid (n=24), linked, unsubstituted <=> 24 H+ + 24 UDP + Anteisopentadecanoyllipoteichoic acid (n=24), linked, N-acetyl-D-glucosamine | cytosol | - | 545696.5.peg.941 | -
anteisoheptadecanoyl-lipoteichoic acid synthesis (n=24), linked, N-acetylglucosamine substituted | 24 UDP-N-acetyl-alpha-D-glucosamine(2-) + Anteisoheptadecanoyllipoteichoic acid (n=24), linked, unsubstituted <=> 24 H+ + 24 UDP + Anteisoheptadecanoyllipoteichoic acid (n=24), linked, N-acetyl-D-glucosamine | cytosol | - | 545696.5.peg.941 | -
isotetradecanoyl-lipoteichoic acid synthesis (n=24), linked, N-acetylglucosamine substituted | 24 UDP-N-acetyl-alpha-D-glucosamine(2-) + Isotetradecanoyllipoteichoic acid (n=24), linked, unsubstituted <=> 24 H+ + 24 UDP + Isotetradecanoyllipoteichoic acid (n=24), linked, N-acetyl-D-glucosamine | cytosol | - | 545696.5.peg.941 | -
isopentadecanoyl-lipoteichoic acid synthesis (n=24), linked, N-acetylglucosamine substituted | 24 UDP-N-acetyl-alpha-D-glucosamine(2-) + Isopentadecanoyllipoteichoic acid (n=24), linked, unsubstituted <=> 24 H+ + 24 UDP + Isopentadecanoyllipoteichoic acid (n=24), linked, N-acetyl-D-glucosamine | cytosol | - | 545696.5.peg.941 | -
isohexadecanoyl-lipoteichoic acid synthesis (n=24), linked, N-acetylglucosamine substituted | 24 UDP-N-acetyl-alpha-D-glucosamine(2-) + Isohexadecanoyllipoteichoic acid (n=24), linked, unsubstituted <=> 24 H+ + 24 UDP + Isohexadecanoyllipoteichoic acid (n=24), linked, N-acetyl-D-glucosamine | cytosol | - | 545696.5.peg.941 | -
isoheptadecanoyl-lipoteichoic acid synthesis (n=24), linked, N-acetylglucosamine substituted | 24 UDP-N-acetyl-alpha-D-glucosamine(2-) + Isoheptadecanoyllipoteichoic acid (n=24), linked, unsubstituted <=> 24 H+ + 24 UDP + Isoheptadecanoyllipoteichoic acid (n=24), linked, N-acetyl-D-glucosamine | cytosol | - | 545696.5.peg.941 | -
UDP-N-acetylenolpyruvoylglucosamine reductase | H+ + NADPH + UDP-N-acetyl-3-O-(1-carboxyvinyl)-D-glucosamine => NADP+ + UDP-N-acetylmuramate | cytosol | 1.3.1.98 | 545696.5.peg.1523 or 545696.5.peg.2711 | -
Undecaprenyl diphosphate synthase | 8 Isopentenyl diphosphate + Farnesyl diphosphate => 8 Diphosphate + Undecaprenyl diphosphate | cytosol | 2.5.1, 2.5.1.31, 2.5.1. | - | -
URFGTT | S-Adenosyl-L-methionine + 2-Octaprenyl-6-methoxy-1,4-benzoquinone => H+ + S-Adenosyl-L-homocysteine + 2-Octaprenyl-3-methyl-6-methoxy-1,4-benzoquinone | cytosol | 2.1.1.163, 2.1.1.201 | 545696.5.peg.3450 | -